iCBI665 (EarthToMooney/scRBA): Limonene and pinene degradation
Organism: an organism or community that the file does not name
7 reactions and 8 genes.
The model file names no subsystems; reactions are grouped by the subsystem or pathway that their identifiers have in BiGG, VMH, KEGG or MetaCyc, so a group may be only a fragment of its pathway.

- H2O + NAD + Perillaldehyde ⇌ 2 H plus + NADH + Perillic acid in the cytosol_0. Perillyl aldehyde:NAD+ oxidoreductase (EC 1.2.1.3), encoded by CLO1313_RS14795_CDS_1.
- ATP + CoA + Perillic acid → Phosphate + ADP + Perillyl CoA in the cytosol_0. perillic acid:CoA ligase (ADP-forming) (EC 6.2.1.-), encoded by CLO1313_RS10635_CDS_1 or CLO1313_RS10090_CDS_1 or CLO1313_RS03505_CDS_1 or CLO1313_RS13085_CDS_1.
- H2O + Perillyl CoA ⇌ 2-Hydroxy-4-isopropenylcyclohexane-1-carboxyl-CoA in the cytosol_0. 2-hydroxy-4-isopropenylcyclohexane-1-carboxyl-CoA hydro-lyase (EC 4.2.1.-), encoded by CLO1313_RS15230_CDS_1 or CLO1313_RS01215_CDS_1 or CLO1313_RS14765_CDS_1.
- ATP + CoA + 3R 3 Isopropenyl 6 oxoheptanoate → Phosphate + ADP + cpd08261 in the cytosol_0. (3R)-3-isopropenyl-6-oxoheptanoate:CoA ligase (ADP-forming) (EC 6.2.1.-), encoded by CLO1313_RS10635_CDS_1 or CLO1313_RS10090_CDS_1 or CLO1313_RS03505_CDS_1 or CLO1313_RS13085_CDS_1.
- ATP + CoA + cis 2 Methyl 5 isopropylhexa 2 5 dienoic acid → PPi + H plus + AMP + cis 2 Methyl 5 isopropylhexa 2 5 dienoyl CoA in the cytosol_0. cis-2-Methyl-5-isopropylhexa-2,5-dienoate-CoA ligase (EC 6.2.1.-), encoded by CLO1313_RS10635_CDS_1 or CLO1313_RS10090_CDS_1 or CLO1313_RS03505_CDS_1 or CLO1313_RS13085_CDS_1.
- ATP + CoA + trans 2 Methyl 5 isopropylhexa 2 5 dienoic acid → PPi + H plus + AMP + trans 2 Methyl 5 isopropylhexa 2 5 dienoyl CoA in the cytosol_0. trans-2-Methyl-5-isopropylhexa-2,5-dienoate-CoA ligase (EC 6.2.1.-), encoded by CLO1313_RS10635_CDS_1 or CLO1313_RS10090_CDS_1 or CLO1313_RS03505_CDS_1 or CLO1313_RS13085_CDS_1.
- ATP + CoA + 3R 3 Isopropenyl 6 oxoheptanoate → PPi + H plus + AMP + cpd08261 in the cytosol_0. (3R)-3-isopropenyl-6-oxoheptanoate:CoA ligase (AMP-forming) (EC 6.2.1.-), encoded by CLO1313_RS10635_CDS_1 or CLO1313_RS10090_CDS_1 or CLO1313_RS03505_CDS_1 or CLO1313_RS13085_CDS_1.

Genes: CLO1313_RS14795_CDS_1, CLO1313_RS10635_CDS_1, CLO1313_RS10090_CDS_1, CLO1313_RS03505_CDS_1, CLO1313_RS13085_CDS_1, CLO1313_RS15230_CDS_1, CLO1313_RS01215_CDS_1, CLO1313_RS14765_CDS_1